gapseq_com (YunliEricHsieh/IMIC): L-arginine degradation X (arginine monooxygenase pathway)
Organism: an organism or community that the file does not name
8 reactions and 8 genes.
The model file names no subsystems; reactions are grouped by the subsystem or pathway that their identifiers have in BiGG, VMH, KEGG or MetaCyc, so a group may be only a fragment of its pathway.

- Acetamide-c0 + H2O-c0 -> Acetate-c0 + NH3-c0 in the c 8. Acetamide amidohydrolase, encoded by HLX50_08530 or HLX50_11260 or HLX50_17800.
- H+-c0 + 2-Phenylacetamide-c0 + H2O-c0 -> NH3-c0 + PACT-c0 in the c 8. 2-phenylacetamide amidohydrolase, encoded by HLX50_04210 and HLX50_04215.
- Indole-3-acetamide-c0 + H2O-c0 -> Indoleacetate-c0 + NH3-c0 in the c 8. Indole-3-acetamide amidohydrolase, no gene assigned.
- 4-Guanidinobutanamide-c0 + H2O-c0 -> 4-Guanidinobutanoate-c0 + NH3-c0 in the c 8. 4-Guanidinobutanamide amidohydrolase, no gene assigned.
- Acrylamide-c0 + H2O-c0 -> Acrylate-c0 + NH3-c0 in the c 8. R05551, encoded by HLX50_21355.
- Benzamide-c0 + H2O-c0 -> Benzoate-c0 + NH3-c0 in the c 8. Acylamide aminohydrolase, encoded by HLX50_20215.
- H2O-c0 + Monocarboxylic acid amide-c0 -> NH3-c0 + Carboxylic acid-c0 in the c 8. Monocarboxylic acid amide amidohydrolase, encoded by HLX50_11870.
- Nicotinamide-c0 + H2O-c0 -> Niacin-c0 + NH3-c0 in the c 8. Nicotinamidase, no gene assigned.

Genes: HLX50_08530, HLX50_11260, HLX50_17800, HLX50_04210, HLX50_04215, HLX50_21355, HLX50_20215, HLX50_11870